E_coli_ED1a (behzadk/ParaGEM): Folate Metabolism
Organism: an organism or community that the file does not name
9 reactions and 10 genes.
The model file names no subsystems; reactions are grouped by the subsystem or pathway that their identifiers have in BiGG, VMH, KEGG or MetaCyc, so a group may be only a fragment of its pathway.

reaction | equation | compartment | EC | gene rule | PMID
Glycolaldehyde dehydrogenase | Glycolaldehyde + H2O + Nicotinamide adenine dinucleotide => Glycolate + 2 H+ + Nicotinamide adenine dinucleotide - reduced | cytosol | 1.2.1.21 | CAR07771_2 | -
Aminomethyltransferase | 5-Formyltetrahydrofolate + H+ => H2O + 5,10-Methenyltetrahydrofolate | cytosol | 2.1.2.10 | CAR09526_2 | -
Methenyltetrahydrofolate cyclohydrolase | H2O + 5,10-Methenyltetrahydrofolate <=> 10-Formyltetrahydrofolate + H+ | cytosol | 3.5.4.9 | CAR06758_1 | -
Formyltetrahydrofolate deformylase | 10-Formyltetrahydrofolate + H2O => Formate + H+ + 5,6,7,8-Tetrahydrofolate | cytosol | 3.5.1.10 | CAR07582_1 | -
Glycine Cleavage System | Glycine + Nicotinamide adenine dinucleotide + 5,6,7,8-Tetrahydrofolate => CO2 + 5,10-Methylenetetrahydrofolate + Nicotinamide adenine dinucleotide - reduced + Ammonium | cytosol | 2.1.2.10 | CAR06343_1 and CAR09372_1 and CAR09373_1 and CAR09374_1 | -
Methylenetetrahydrofolate dehydrogenase (NADP) | 5,10-Methylenetetrahydrofolate + Nicotinamide adenine dinucleotide phosphate <=> 5,10-Methenyltetrahydrofolate + Nicotinamide adenine dinucleotide phosphate - reduced | cytosol | 1.5.1.5 | CAR06758_1 | -
Tetrahydrofolate aminomethyltransferase | H2O + 5,10-Methenyltetrahydrofolate => 5-Formyltetrahydrofolate + H+ | cytosol | 2.1.2.10 | CAR09146_2 | -
5,10-methylenetetrahydrofolate reductase (NADH) | 2 H+ + 5,10-Methylenetetrahydrofolate + Nicotinamide adenine dinucleotide - reduced => 5-Methyltetrahydrofolate + Nicotinamide adenine dinucleotide | cytosol | 1.5.1.20 | CAR10754_2 | -
5,10-methylenetetrahydrofolate reductase (NADH) | H+ + 5,10-Methylenetetrahydrofolate + Nicotinamide adenine dinucleotide - reduced => 5-Methyltetrahydrofolate + Nicotinamide adenine dinucleotide | cytosol | 1.5.1.20 | CAR10754_2 | -